GCA_025147485.1 (dienerlab/2026_strain_course): menaquinol-9 biosynthesis
Organism: an organism or community that the file does not name
3 reactions and 1 gene.

1. rxn04674, EC 2.1.1.163
   S-Adenosyl-L-methionine + Demethylphylloquinone → H+ + S-Adenosyl-homocysteine + Vitamin K1  (cytosol)
   Genes: CP102263_1_1689

2. S-adenosylmethione:2-demthylmenaquinole methyltransferase (menaquinone 8), EC 2.1.1.163
   S-Adenosyl-L-methionine + 2-Demethylmenaquinol 8 → H+ + S-Adenosyl-homocysteine + Menaquinol 8  (cytosol)
   Genes: CP102263_1_1689

3. RXN-9220, EC 2.1.1.163
   S-Adenosyl-L-methionine + 2-[(2E,6E,10E,14E,18E)-3,7,11,15,19,23-hexamethyltetracosa-2,6,10,14,18,22-hexaen-1-yl]naphthalene-1,4-diol → H+ + S-Adenosyl-homocysteine + Menaquinol6  (cytosol)
   Genes: CP102263_1_1689